One subsystem of Path2Models BMID000000142234, a genome-scale metabolic model of Mannheimia haemolytica M42548: 2 reactions and 2 genes.
The model assigns no subsystems; reactions are grouped by the KEGG pathway of their KEGG reaction, so a group may be only a fragment of its pathway. Arrows are two-way because the pipeline did not curate directions.

1. L-Phenylalanine:2-oxoglutarate aminotransferase, EC 2.6.1.1, 2.6.1.24, 2.6.1.42, 2.6.1.5, 2.6.1.57, 2.6.1.58, 2.6.1.60, 2.6.1.7, 2.6.1.9
   2-oxoglutarate + L-phenylalanine <-> keto-phenylpyruvate + L-glutamate  (intracellular)
   Genes: MHH_c01290 or MHH_c21920
   KEGG R00694

2. L-phenylalanine:pyruvate aminotransferase, EC 2.6.1.58
   pyruvate + L-phenylalanine <-> keto-phenylpyruvate + L-alanine zwitterion  (intracellular)
   Genes: MHH_c01290 or MHH_c21920
   KEGG R00692

Subsystem: Tropane, piperidine and pyridine alkaloid biosynthesis